Model Exported from COBRA Toolbox (emilpaulitz/PCM): MetaCyc:glyoxylate cycle
Organism: an organism or community that the file does not name
5 reactions and 2 genes.

- Malate + NAD+ + 0.00206286 prot_G00689 -> NADH + Oxaloacetate + H+, proton in the chloroplast. (S)-malate:NAD+ oxidoreductase (EC 1.1.1.37), encoded by ATSah_0_3G43000.
- NADH + Oxaloacetate + H+, proton + 0.0021426 prot_G00689 -> Malate + NAD+ in the chloroplast. (S)-malate:NAD+ oxidoreductase (reversible) (EC 1.1.1.37), encoded by ATSah_0_3G43000.
- H2O, water + [FA0705] CoA 2:0 [Acetyl coenzyme A] + Oxaloacetate + 0.447002 prot_standard -> H+, proton + Citrate + CoA in the chloroplast. acetyl-CoA:oxaloacetate C-acetyltransferase (thioester-hydrolysing) (EC 2.3.3.1, 2.3.3.3, 2.3.3.5, 2.3.3.16), no gene assigned.
- Citrate + 4.73197 prot_G00418 -> H2O, water + cis-Aconitate in the chloroplast. citrate hydro-lyase (cis-aconitate-forming) (EC 4.2.1.3), encoded by ATSah_0_2G15100.
- H2O, water + cis-Aconitate + 4.82297 prot_G00418 -> Citrate in the chloroplast. citrate hydro-lyase (cis-aconitate-forming) (reversible) (EC 4.2.1.3), encoded by ATSah_0_2G15100.